One subsystem of Generated from BioCyc Pathway/Genome Database (bernardnguyen/RetSynth), a genome-scale metabolic model of an organism or community that the file does not name: 8 reactions and 10 genes.

- 4-aminobenzoate + ATP + coenzyme A → 4-aminobenzoyl-CoA + ADP + phosphate in the CCO-CYTOSOL. RXN-12161 (EC 6.2.1.-), encoded by G-43689.
- 4-aminobenzoyl-CoA + 15 malonyl-CoA + 4 (S)-methylmalonyl-CoA + 28 NADPH + 47 H+ → candicinolide + 20 coenzyme A + 15 CO2 + 16 H2O + 28 NADP+ in the CCO-CYTOSOL. RXN-15954 (EC 2.3.1.-), encoded by G-43696 and G-43695 and G-43694 and G-43693 and G-43692 and G-43691 and G-43689.
- candicinolide + oxygen + NADPH + H+ → 18-hydroxy candicinolide + H2O + NADP+ in the CCO-CYTOSOL. RXN-15972, encoded by G-43697.
- 18-hydroxy candicinolide + NADP+ ⇌ 18-oxo candicinolide + NADPH + H+ in the CCO-CYTOSOL. RXN-15973, encoded by G-43697.
- 18-oxo candicinolide + oxygen + NADPH → 18-carboxy candicinolide + H2O + NADP+ in the CCO-CYTOSOL. RXN-15974, encoded by G-43697.
- 18-carboxy candicinolide + oxygen + a reduced electron acceptor → demycosaminyl-candicidin III + H2O + an oxidized electron acceptor in the CCO-CYTOSOL. RXN-12162, encoded by G-43698.
- GDP-mycosamine + demycosaminyl-candicidin III → candicidin III + GDP + H+ in the CCO-CYTOSOL. RXN-15971 (EC 2.4.1.-), encoded by G-43690.
- candicinolide + 2 oxygen + NADPH → 18-carboxy candicinolide + 2 H2O + NADP+ in the CCO-CYTOSOL. RXN-15975 (EC 1.14.13.-), encoded by G-43697.

Genes: G-43696, G-43695, G-43694, G-43693, G-43692, G-43691, G-43689, G-43697, G-43698, G-43690

Subsystem: PWY-6722, PWY-7575